Fructose and mannose metabolism in an organism or community that the file does not name
Subsystem of MegaModel for ASV00004;seqs=6473178;samples=1764 from 2 members (ModelSEED/MicrobiomeNotebooks), a genome-scale metabolic model of an organism or community that the file does not name. It holds 7 reactions and 8 genes.
The model file names no subsystems; reactions are grouped by the subsystem or pathway that their identifiers have in BiGG, VMH, KEGG or MetaCyc, so a group may be only a fragment of its pathway.

- D-Fructose 6-phosphate + phosphate → Acetyl phosphate + D-Erythrose 4-phosphate + H2O in the cytosol. D-Fructose-6-phosphate D-erythrose-4-phosphate-lyase (EC 4.1.2.22), encoded by C0L91_RS07680.
- mannotriose (beta-1,4) + H2O ⇌ D-Galactose + Melibiose in the cytosol. Alpha-galactosidase (EC 3.2.1.22), encoded by C0L91_RS06190.
- L-fucose + ATP → L-Fucose 1-phosphate + ADP + H+ in the cytosol. Fucokinase (EC 2.7.1.52), encoded by g.3735.peg.121.
- ATP + D-Fructose → ADP + D-Fructose 1-phosphate + H+ in the cytosol. Ketohexokinase (EC 2.7.1.3), encoded by g.3735.peg.1624.
- D-Fructose 1-phosphate ⇌ Dihydroxyacetone phosphate + D-Glyceraldehyde in the cytosol. D-Fructose 1-Phosphate D-Glyceraldehyde-3-Phosphate-Lyase (EC 4.1.2.13), encoded by C0L91_RS08755.
- ATP + D-Glyceraldehyde → ADP + Glyceraldehyde 3-phosphate + H+ in the cytosol. Triokinase (EC 2.7.1.28), encoded by g.3735.peg.257.
- D-Fructose 6-phosphate + UTP → D-Fructose 1,6-bisphosphate + H+ + UDP in the cytosol. UTP:D-Fructose-6-Phosphate 1-Phosphotransferase, encoded by g.3735.peg.925 or g.3735.peg.665.

Genes: C0L91_RS07680, C0L91_RS08755, C0L91_RS06190, g.3735.peg.121, g.3735.peg.1624, g.3735.peg.257, g.3735.peg.925, g.3735.peg.665